Sulfur cycle - Colletotrichum fioriniae
KEGG pathway cfj01320
Organism: Colletotrichum fioriniae (Eukaryotes > Fungi > Ascomycetes > Sordariomycetes)
The steps and any description are KEGG's general ones. This genome's genes are matched to them by orthology.
Class: Pathway map

## Assimilatory sulfate reduction, sulfate => H2S (module M00176, partly present)
1. Sulfate => Adenylyl sulfate. ATP + Sulfate <=> Diphosphate + Adenylyl sulfate (R00529, EC 2.7.7.4). Catalysed by sulfate adenylyltransferase: CFIO01_08019; 3'-phosphoadenosine 5'-phosphosulfate synthase: CFIO01_01448.
2. Adenylyl sulfate => 3'-Phosphoadenylyl sulfate. ATP + Adenylyl sulfate <=> ADP + 3'-Phosphoadenylyl sulfate (R00509, EC 2.7.1.25). Catalysed by 3'-phosphoadenosine 5'-phosphosulfate synthase: CFIO01_01448.
3. 3'-Phosphoadenylyl sulfate => Sulfite. Thioredoxin + 3'-Phosphoadenylyl sulfate <=> Thioredoxin disulfide + Sulfite + Adenosine 3',5'-bisphosphate (R02021, EC 1.8.4.8). Catalysed by phosphoadenosine phosphosulfate reductase: CFIO01_10555.
4. Sulfite => Hydrogen sulfide. Hydrogen sulfide + 3 NADP+ + 3 H2O <=> Sulfite + 3 NADPH + 3 H+ (R00858, EC 1.8.1.2). Catalysed by sulfite reductase (NADPH) flavoprotein alpha-component: CFIO01_10261; sulfite reductase (NADPH) hemoprotein beta-component: CFIO01_11563.

## Further reactions
* Hydrogen sulfide => L-Cysteine. O-Acetyl-L-serine + Hydrogen sulfide <=> L-Cysteine + Acetate (R00897, EC 2.5.1.47). Catalysed by cysteine synthase: CFIO01_10043, CFIO01_13181; O-acetylhomoserine/O-acetylserine sulfhydrylase: CFIO01_01902, CFIO01_07912, CFIO01_10885, CFIO01_13351.
